Metabolic pathways - Streptococcus thermophilus LMD-9 (part 3 of 4)
KEGG pathway ste01100
Organism: Streptococcus thermophilus LMD-9 (Prokaryotes > Bacteria > Bacilli > Streptococcus)
The steps and any description are KEGG's general ones. This genome's genes are matched to them by orthology.

Further reactions
- 6-(Hydroxymethyl)-7,8-dihydropterin <=> 6-Hydroxymethyl-7,8-dihydropterin diphosphate. ATP + 6-(Hydroxymethyl)-7,8-dihydropterin <=> AMP + 6-Hydroxymethyl-7,8-dihydropterin diphosphate (R03503, EC 2.7.6.3). Catalysed by 2-amino-4-hydroxy-6-hydroxymethyldihydropteridine diphosphokinase: STER_1498.
- Dihydropteroate <=> Dihydrofolate. ATP + Dihydropteroate + L-Glutamate <=> ADP + Orthophosphate + Dihydrofolate (R02237, EC 6.3.2.12, 6.3.2.17). Catalysed by dihydrofolate synthase / folylpolyglutamate synthase: STER_0448, STER_1504.
- Dihydrofolate <=> Tetrahydrofolate. Tetrahydrofolate + NAD+ <=> Dihydrofolate + NADH + H+ (R00936, EC 1.5.1.3). Catalysed by dihydrofolate reductase: STER_0623.
- Dihydrofolate <=> Tetrahydrofolate. Tetrahydrofolate + NADP+ <=> Dihydrofolate + NADPH + H+ (R00939, EC 1.5.1.3). Catalysed by dihydrofolate reductase: STER_0623.
- 5'-Methylthioadenosine <=> 5-Methylthio-D-ribose. 5'-Methylthioadenosine + H2O <=> Adenine + 5-Methylthio-D-ribose (R01401, EC 3.2.2.9). Catalysed by adenosylhomocysteine nucleosidase: STER_0606.
- D-Glycerate <=> 2-Phospho-D-glycerate. D-Glycerate + ATP <=> 2-Phospho-D-glycerate + ADP (R08572, EC 2.7.1.165). Catalysed by glycerate 2-kinase: STER_0682.
- alpha-D-Glucose 6-phosphate <=> beta-D-Glucose 6-phosphate (R02739, EC 5.3.1.9). Catalysed by glucose-6-phosphate isomerase: STER_0241.
- L-Glutamate <=> L-Glutamyl-tRNA(Glu). tRNA(Glu) + L-Glutamate + ATP <=> L-Glutamyl-tRNA(Glu) + Diphosphate + AMP (R05578, EC 6.1.1.24). Catalysed by nondiscriminating glutamyl-tRNA synthetase: STER_1793.
- Protoporphyrin <=> Heme. Protoporphyrin + Fe2+ <=> Heme + 2 H+ (R00310, EC 4.98.1.1). Catalysed by protoporphyrin/coproporphyrin ferrochelatase: STER_0948.
- 2-Phosphoglycolate <=> Glycolate. 2-Phosphoglycolate + H2O <=> Glycolate + Orthophosphate (R01334, EC 3.1.3.18). Catalysed by phosphoglycolate phosphatase: STER_0956.
- Glycine <=> Ammonia. Glycine + Tetrahydrofolate + NAD+ <=> 5,10-Methylenetetrahydrofolate + Ammonia + CO2 + NADH + H+ (R01221, EC 1.4.1.27). Catalysed by dihydrolipoyl dehydrogenase: STER_1033.
- Guanosine <=> alpha-D-Ribose 1-phosphate. Guanosine + Orthophosphate <=> Guanine + alpha-D-Ribose 1-phosphate (R02147, EC 2.4.2.1). Catalysed by purine-nucleoside phosphorylase: STER_1075; purine-nucleoside phosphorylase: STER_1072.
- 5-Amino-6-(5'-phospho-D-ribitylamino)uracil <=> 5-Amino-6-(1-D-ribitylamino)uracil. 5-Amino-6-(5'-phospho-D-ribitylamino)uracil + H2O <=> 5-Amino-6-(1-D-ribitylamino)uracil + Orthophosphate (R07280, EC 3.1.3.104). Catalysed by 5-amino-6-(5-phospho-D-ribitylamino)uracil phosphatase: STER_0374.
- Riboflavin <=> FMN. ATP + Riboflavin <=> ADP + FMN (R00549, EC 2.7.1.26). Catalysed by riboflavin kinase / FMN adenylyltransferase: STER_1001.
- FMN <=> FAD. ATP + FMN <=> Diphosphate + FAD (R00161, EC 2.7.7.2). Catalysed by riboflavin kinase / FMN adenylyltransferase: STER_1001.
- Adenylyl-[sulfur-carrier protein] <=> Thiocarboxy-[sulfur-carrier protein]. [Enzyme]-S-sulfanylcysteine + Adenylyl-[sulfur-carrier protein] + Reduced acceptor <=> AMP + Thiocarboxy-[sulfur-carrier protein] + [Enzyme]-cysteine + Acceptor (R07461, EC 2.8.1.4). Catalysed by tRNA uracil 4-sulfurtransferase: STER_0451.
- UDP-glucose <=> UDP-glucuronate. UDP-glucose + H2O + 2 NAD+ <=> UDP-glucuronate + 2 NADH + 2 H+ (R00286, EC 1.1.1.22). Catalysed by UDPglucose 6-dehydrogenase: STER_0150.
- Coproporphyrin III <=> Fe-coproporphyrin III. Fe-coproporphyrin III + 2 H+ <=> Coproporphyrin III + Fe2+ (R11329, EC 4.99.1.9). Catalysed by protoporphyrin/coproporphyrin ferrochelatase: STER_0948.
- Nicotinate D-ribonucleotide <=> Deamino-NAD+. ATP + Nicotinate D-ribonucleotide <=> Diphosphate + Deamino-NAD+ (R03005, EC 2.7.7.1, 2.7.7.18). Catalysed by nicotinate-nucleotide adenylyltransferase: STER_1583; HTH-type transcriptional regulator, transcriptional repressor of NAD biosynthesis genes: STER_0466.
- Deamino-NAD+ <=> NAD+. ATP + Deamino-NAD+ + Ammonia <=> AMP + Diphosphate + NAD+ (R00189, EC 6.3.1.5). Catalysed by NAD+ synthase: STER_0274.
- Oxaloacetate + Propanoyl-CoA <=> 2-Methylcitrate. 2-Methylcitrate + CoA <=> Propanoyl-CoA + Oxaloacetate + H2O (R00931, EC 2.3.3.5). Catalysed by 2-methylcitrate synthase: STER_1245.
- (Z)-But-2-ene-1,2,3-tricarboxylate <=> (2S,3R)-3-Hydroxybutane-1,2,3-tricarboxylate. (2S,3R)-3-Hydroxybutane-1,2,3-tricarboxylate <=> (Z)-But-2-ene-1,2,3-tricarboxylate + H2O (R04425, EC 4.2.1.99). Catalysed by aconitate hydratase A / 2-methylisocitrate dehydratase: STER_1246.
- L-Leucine <=> 4-Methyl-2-oxopentanoate. L-Leucine + 2-Oxoglutarate <=> 4-Methyl-2-oxopentanoate + L-Glutamate (R01090, EC 2.6.1.42). Catalysed by branched-chain amino acid aminotransferase: STER_0635.
- Enzyme N6-(dihydrolipoyl)lysine <=> Enzyme N6-(lipoyl)lysine. Enzyme N6-(dihydrolipoyl)lysine + NAD+ <=> Enzyme N6-(lipoyl)lysine + NADH + H+ (R07618, EC 1.8.1.4). Catalysed by dihydrolipoyl dehydrogenase: STER_1033.
- D-Fructose 6-phosphate <=> D-Mannose 6-phosphate. D-Mannose 6-phosphate <=> D-Fructose 6-phosphate (R00772, EC 5.3.1.8). Catalysed by mannose-6-phosphate isomerase: STER_1708.
- Pyruvate <=> L-Alanine. L-Alanine + 2-Oxoglutarate <=> Pyruvate + L-Glutamate (R00258, EC 2.6.1.2). Catalysed by alanine-synthesizing transaminase: STER_1600.
- Anthraniloyl-CoA <=> 2-Methylquinolin-4-ol. Anthraniloyl-CoA + 2 Malonyl-CoA <=> 2-Methylquinolin-4-ol + 3 CO2 + 3 CoA (R12049, EC 2.3.1.-). Catalysed by acyl carrier protein: STER_0048, STER_0430.
- Indoleglycerol phosphate <=> Indole. Indoleglycerol phosphate <=> Indole + D-Glyceraldehyde 3-phosphate (R02340, EC 4.2.1.20). Catalysed by tryptophan synthase alpha chain: STER_1548; tryptophan synthase beta chain: STER_1549.
- 2-Dehydropantoate <=> (R)-Pantoate. (R)-Pantoate + NADP+ <=> 2-Dehydropantoate + NADPH + H+ (R02472, EC 1.1.1.169). Catalysed by 2-dehydropantoate 2-reductase: STER_0126.
- 5,10-Methylenetetrahydrofolate <=> 5-Methyltetrahydrofolate. 5-Methyltetrahydrofolate + NAD+ <=> 5,10-Methylenetetrahydrofolate + NADH + H+ (R07168, EC 1.5.1.54). Catalysed by methylenetetrahydrofolate reductase (NADH): STER_0832.
- 2-Oxo-3-hydroxy-4-phosphobutanoate <=> O-Phospho-4-hydroxy-L-threonine. O-Phospho-4-hydroxy-L-threonine + 2-Oxoglutarate <=> 2-Oxo-3-hydroxy-4-phosphobutanoate + L-Glutamate (R05085, EC 2.6.1.52). Catalysed by phosphoserine aminotransferase: STER_1489.
- D-Glyceraldehyde 3-phosphate <=> 3-Phospho-D-glycerate. D-Glyceraldehyde 3-phosphate + NADP+ + H2O <=> 3-Phospho-D-glycerate + NADPH + H+ (R01058, EC 1.2.1.9). Catalysed by glyceraldehyde-3-phosphate dehydrogenase (NADP+): STER_1241.
- Adenosine <=> Inosine. Adenosine + H2O <=> Inosine + Ammonia (R01560, EC 3.5.4.4). Catalysed by adenosine deaminase: STER_0791.
- Inosine <=> Hypoxanthine. Inosine + Orthophosphate <=> Hypoxanthine + alpha-D-Ribose 1-phosphate (R01863, EC 2.4.2.1). Catalysed by purine-nucleoside phosphorylase: STER_1075; purine-nucleoside phosphorylase: STER_1072.
- Thiamin monophosphate <=> Thiamine. Thiamin monophosphate + H2O <=> Thiamine + Orthophosphate (R02135, EC 3.1.3.100). Catalysed by ribosome biogenesis GTPase / thiamine phosphate phosphatase: STER_1770.
- Thiamine <=> Thiamin diphosphate. ATP + Thiamine <=> AMP + Thiamin diphosphate (R00619, EC 2.7.6.2). Catalysed by thiamine pyrophosphokinase: STER_1768.
- L-Threonine <=> 2-Oxobutanoate. L-Threonine <=> 2-Oxobutanoate + Ammonia (R00996, EC 4.3.1.19). Catalysed by threonine dehydratase: STER_0204.
- 7,8-Dihydroneopterin 3'-triphosphate <=> 6-Pyruvoyltetrahydropterin. 7,8-Dihydroneopterin 3'-triphosphate <=> 6-Pyruvoyltetrahydropterin + Triphosphate (R04286, EC 4.2.3.12). Catalysed by 6-pyruvoyltetrahydropterin/6-carboxytetrahydropterin synthase: STER_0870.
- Ammonia <=> L-Glutamine. ATP + L-Glutamate + Ammonia <=> ADP + Orthophosphate + L-Glutamine (R00253, EC 6.3.1.2). Catalysed by glutamine synthetase: STER_1751.
- O-Phospho-L-homoserine <=> L-Threonine. O-Phospho-L-homoserine + H2O <=> L-Threonine + Orthophosphate (R01466, EC 4.2.3.1). Catalysed by threonine synthase: STER_1857.
- L-Serine <=> Pyruvate. L-Serine <=> Pyruvate + Ammonia (R00220, EC 4.3.1.17, 4.3.1.19). Catalysed by L-serine dehydratase: STER_1282, STER_1283; threonine dehydratase: STER_0204.
- Decaprenol phosphate + UDP-N-acetyl-D-glucosamine <=> GlcNAc-pyrophosphoryldecaprenol. UDP-N-acetyl-D-glucosamine + Decaprenol phosphate <=> UMP + GlcNAc-pyrophosphoryldecaprenol (R12075, EC 2.7.8.35). Catalysed by UDP-GlcNAc:undecaprenyl-phosphate/decaprenyl-phosphate GlcNAc-1-phosphate transferase: STER_0217.
- 1D-myo-Inositol 3-phosphate <=> myo-Inositol. 1D-myo-Inositol 3-phosphate + H2O <=> myo-Inositol + Orthophosphate (R01187, EC 3.1.3.25). Catalysed by myo-inositol-1(or 4)-monophosphatase: STER_1004.
- Agmatine <=> Putrescine. Agmatine + H2O <=> Putrescine + Urea (R01157, EC 3.5.3.11). Catalysed by agmatinase: STER_0938.
- Dihydrolipoylprotein <=> Lipoylprotein. Dihydrolipoylprotein + NAD+ <=> Lipoylprotein + NADH + H+ (R03815, EC 1.8.1.4). Catalysed by dihydrolipoyl dehydrogenase: STER_1033.
- 1-Acyl-sn-glycerol 3-phosphate <=> Phosphatidate. Phosphatidate + CoA <=> 1-Acyl-sn-glycerol 3-phosphate + Acyl-CoA (R02241, EC 2.3.1.51). Catalysed by 1-acyl-sn-glycerol-3-phosphate acyltransferase: STER_1522.
- (S)-1-Pyrroline-5-carboxylate <=> L-Proline. L-Proline + NAD+ <=> (S)-1-Pyrroline-5-carboxylate + NADH + H+ (R01248, EC 1.5.1.2). Catalysed by pyrroline-5-carboxylate reductase: STER_1828.
- Phosphatidate <=> CDP-diacylglycerol. CTP + Phosphatidate <=> Diphosphate + CDP-diacylglycerol (R01799, EC 2.7.7.41). Catalysed by phosphatidate cytidylyltransferase: STER_0245.
- L-Arogenate <=> L-Phenylalanine. L-Arogenate <=> L-Phenylalanine + H2O + CO2 (R00691, EC 4.2.1.51). Catalysed by prephenate dehydratase: STER_0697.
- D-Ribose 5-phosphate <=> 5-Phospho-alpha-D-ribose 1-diphosphate. ATP + D-Ribose 5-phosphate <=> AMP + 5-Phospho-alpha-D-ribose 1-diphosphate (R01049, EC 2.7.6.1). Catalysed by ribose-phosphate pyrophosphokinase: STER_0043, STER_1425.
- 2-Oxoadipate <=> Glutaryl-CoA. 2-Oxoadipate + CoA + NAD+ <=> Glutaryl-CoA + CO2 + NADH + H+ (R01933, EC 1.2.1.-). Catalysed by dihydrolipoyl dehydrogenase: STER_1033.
- Malonyl-[acyl-carrier protein] + Hexadecanoyl-[acp] <=> 3-Oxostearoyl-[acp]. Hexadecanoyl-[acp] + Malonyl-[acyl-carrier protein] <=> 3-Oxostearoyl-[acp] + Acyl-carrier protein + CO2 (R07762, EC 2.3.1.179). Catalysed by 3-oxoacyl-[acyl-carrier-protein] synthase II: STER_0434.
- 3-Oxostearoyl-[acp] <=> (3R)-3-Hydroxyoctadecanoyl-[acyl-carrier protein]. 3-Oxostearoyl-[acp] + NADPH + H+ <=> (3R)-3-Hydroxyoctadecanoyl-[acyl-carrier protein] + NADP+ (R07763, EC 1.1.1.100). Catalysed by 3-oxoacyl-[acyl-carrier protein] reductase: STER_0433.
- (3R)-3-Hydroxyoctadecanoyl-[acyl-carrier protein] <=> (2E)-Octadecenoyl-[acp]. (3R)-3-Hydroxyoctadecanoyl-[acyl-carrier protein] <=> (2E)-Octadecenoyl-[acp] + H2O (R07764, EC 2.3.1.-, 4.2.1.-). Catalysed by 3-hydroxyacyl-[acyl-carrier-protein] dehydratase: STER_0436.
- (2E)-Octadecenoyl-[acp] <=> Octadecanoyl-[acyl-carrier protein]. (2E)-Octadecenoyl-[acp] + NADH + H+ <=> Octadecanoyl-[acyl-carrier protein] + NAD+ (R07765, EC 1.3.1.9). Catalysed by enoyl-[acyl-carrier protein] reductase II: STER_0431.
- Octanoic acid <=> [Lipoyl-carrier protein E2]-N6-octanoyl-L-lysine. ATP + Octanoic acid + Lipoyl-carrier protein E2 <=> [Lipoyl-carrier protein E2]-N6-octanoyl-L-lysine + AMP + Diphosphate (R12429, EC 6.3.1.20). Catalysed by lipoate---protein ligase: STER_1014.
- Retinol <=> Retinal. Retinol + NAD+ <=> Retinal + NADH + H+ (R02124, EC 1.1.1.1). Catalysed by alcohol dehydrogenase: STER_0949.
- CoA <=> Acyl-carrier protein. CoA + Apo-[acyl-carrier protein] <=> Adenosine 3',5'-bisphosphate + Acyl-carrier protein (R01625, EC 2.7.8.7). Catalysed by holo-[acyl-carrier protein] synthase: STER_1702.
- Propanoyl-CoA <=> Propanoyl phosphate. Propanoyl-CoA + Orthophosphate <=> Propanoyl phosphate + CoA (R00921, EC 2.3.1.8). Catalysed by phosphate acetyltransferase: STER_1420.
- L-Glutamate <=> L-Glutamine. L-Glutamine + H2O <=> L-Glutamate + Ammonia (R00256, EC 6.3.5.5). Catalysed by carbamoyl-phosphate synthase large subunit: STER_0559; carbamoyl-phosphate synthase small subunit: STER_0558.
- 2-Oxoglutaramate <=> 2-Oxoglutarate. 2-Oxoglutaramate + H2O <=> 2-Oxoglutarate + Ammonia (R00269, EC 3.5.1.3). Catalysed by omega-amidase: STER_0498.
- L-Glutamate <=> D-Glutamate (R00260, EC 5.1.1.3). Catalysed by glutamate racemase: STER_0302.
- Pyridoxine <=> Pyridoxine phosphate. ATP + Pyridoxine <=> ADP + Pyridoxine phosphate (R01909, EC 2.7.1.35). Catalysed by pyridoxine kinase: STER_0166.
- Acetyl phosphate <=> Acetate. Acetyl phosphate + H2O <=> Acetate + Orthophosphate (R00317, EC 3.6.1.7). Catalysed by acylphosphatase: STER_0293.
- Pyruvate <=> Acetyl-CoA. Pyruvate + CoA + NAD+ <=> Acetyl-CoA + CO2 + NADH + H+ (R00209, EC 1.2.1.104). Catalysed by pyruvate dehydrogenase E1 component subunit alpha: STER_1036; pyruvate dehydrogenase E1 component subunit beta: STER_1035; dihydrolipoyl dehydrogenase: STER_1033; pyruvate dehydrogenase E2 component (dihydrolipoyllysine-residue acetyltransferase): STER_1034.
- Pyruvate <=> Acetyl-CoA. Acetyl-CoA + Formate <=> CoA + Pyruvate (R00212, EC 2.3.1.54). Catalysed by formate C-acetyltransferase: STER_1622.
- Pyruvate <=> (S)-Lactate. (S)-Lactate + NAD+ <=> Pyruvate + NADH + H+ (R00703, EC 1.1.1.27). Catalysed by L-lactate dehydrogenase: STER_0694, STER_1257.
- Pyruvate <=> L-Cysteine. L-Cysteine + H2O <=> Hydrogen sulfide + Pyruvate + Ammonia (R00782, EC 4.4.1.13). Catalysed by cysteine-S-conjugate beta-lyase: STER_0886; cysteine-S-conjugate beta-lyase: STER_0391.
- L-Cystine <=> Thiocysteine. L-Cystine + H2O <=> Pyruvate + Ammonia + Thiocysteine (R02408, EC 4.4.1.13). Catalysed by cysteine-S-conjugate beta-lyase: STER_0886; cysteine-S-conjugate beta-lyase: STER_0391.
- D-Alanine <=> D-Alanyl-D-alanine. ATP + 2 D-Alanine <=> ADP + Orthophosphate + D-Alanyl-D-alanine (R01150, EC 6.3.2.4). Catalysed by D-alanine-D-alanine ligase: STER_1544.
- D-Alanine <=> O-D-Alanyl-poly(ribitol phosphate). ATP + D-Alanine + Poly(ribitol phosphate) <=> AMP + Diphosphate + O-D-Alanyl-poly(ribitol phosphate) (R02718, EC 6.1.1.13). Catalysed by D-alanine--poly(phosphoribitol) ligase subunit 1: STER_0802; D-alanine--poly(phosphoribitol) ligase subunit 2: STER_0804.
- L-Cysteine + [Enzyme]-cysteine <=> [Enzyme]-S-sulfanylcysteine. [Enzyme]-cysteine + L-Cysteine <=> [Enzyme]-S-sulfanylcysteine + L-Alanine (R07460, EC 2.8.1.7). Catalysed by cysteine desulfurase: STER_0450, STER_1426.
- Phosphoenolpyruvate <=> Pyruvate. Nucleoside triphosphate + Pyruvate <=> NDP + Phosphoenolpyruvate (R02320, EC 2.7.1.40). Catalysed by pyruvate kinase: STER_1163.
- 2-Oxoglutarate <=> Succinyl-CoA. 2-Oxoglutarate + CoA + NAD+ <=> Succinyl-CoA + CO2 + NADH + H+ (R08549, EC 1.2.1.105). Catalysed by dihydrolipoyl dehydrogenase: STER_1033.
- 2-Hydroxy-6-oxoocta-2,4,7-trienoate <=> 3-Vinylcatechol. 3-Vinylcatechol + Oxygen <=> 2-Hydroxy-6-oxoocta-2,4,7-trienoate (R05404, EC 1.13.11.2). Catalysed by catechol 2,3-dioxygenase: STER_1320.
- GTP <=> Guanosine 3'-diphosphate 5'-triphosphate. ATP + GTP <=> AMP + Guanosine 3'-diphosphate 5'-triphosphate (R00429, EC 2.7.6.5). Catalysed by GTP diphosphokinase / guanosine-3',5'-bis(diphosphate) 3'-diphosphatase: STER_0200; GTP pyrophosphokinase: STER_1423.
- Guanosine 3',5'-bis(diphosphate) <=> GDP. Guanosine 3',5'-bis(diphosphate) + H2O <=> GDP + Diphosphate (R00336, EC 3.1.7.2). Catalysed by GTP diphosphokinase / guanosine-3',5'-bis(diphosphate) 3'-diphosphatase: STER_0200.
- GDP <=> GTP. GTP + Pyruvate <=> GDP + Phosphoenolpyruvate (R00430, EC 2.7.1.40). Catalysed by pyruvate kinase: STER_1163.
- Guanine <=> GMP. GMP + Diphosphate <=> Guanine + 5-Phospho-alpha-D-ribose 1-diphosphate (R01229, EC 2.4.2.8). Catalysed by hypoxanthine phosphoribosyltransferase: STER_0013.
- Xanthine <=> Xanthosine 5'-phosphate. Xanthosine 5'-phosphate + Diphosphate <=> Xanthine + 5-Phospho-alpha-D-ribose 1-diphosphate (R02142, EC 2.4.2.8). Catalysed by hypoxanthine phosphoribosyltransferase: STER_0013.
- Xanthosine <=> Xanthine. Xanthosine + Orthophosphate <=> Xanthine + alpha-D-Ribose 1-phosphate (R02297, EC 2.4.2.1). Catalysed by purine-nucleoside phosphorylase: STER_1075; purine-nucleoside phosphorylase: STER_1072.
- dGTP <=> dGMP. dGTP + H2O <=> dGMP + Diphosphate (R01855, EC 3.6.1.-). Catalysed by XTP/dITP diphosphohydrolase: STER_0303.
- Deoxyguanosine <=> Guanine. Deoxyguanosine + Orthophosphate <=> Guanine + 2-Deoxy-D-ribose 1-phosphate (R01969, EC 2.4.2.1). Catalysed by purine-nucleoside phosphorylase: STER_1075; purine-nucleoside phosphorylase: STER_1072.
- GTP <=> dGTP. GTP + Formate <=> dGTP + CO2 + H2O (R11633, EC 1.1.98.6). Catalysed by ribonucleoside-triphosphate reductase (formate): STER_1942.
- Dihydrofolate <=> Folate. Dihydrofolate + NAD+ <=> Folate + NADH + H+ (R02235, EC 1.5.1.3). Catalysed by dihydrofolate reductase: STER_0623.
- Folate <=> Tetrahydrofolate. Tetrahydrofolate + 2 NAD+ <=> Folate + 2 NADH + 2 H+ (R00937, EC 1.5.1.3). Catalysed by dihydrofolate reductase: STER_0623.
- Folinic acid <=> 5,10-Methenyltetrahydrofolate. ATP + Folinic acid + H+ <=> ADP + Orthophosphate + 5,10-Methenyltetrahydrofolate (R02301, EC 6.3.3.2). Catalysed by 5-formyltetrahydrofolate cyclo-ligase: STER_1812.
- Tetrahydrofolate <=> 10-Formyltetrahydrofolate. L-Methionyl-tRNA + 10-Formyltetrahydrofolate <=> Tetrahydrofolate + N-Formylmethionyl-tRNA (R03940, EC 2.1.2.9). Catalysed by methionyl-tRNA formyltransferase: STER_1395.
- Tetrahydrofolate <=> 5,10-Methenyltetrahydrofolate. 5'-Phosphoribosylglycinamide + 5,10-Methenyltetrahydrofolate + H2O <=> 5'-Phosphoribosyl-N-formylglycinamide + Tetrahydrofolate (R04326, EC 2.1.2.2). Catalysed by phosphoribosylglycinamide formyltransferase 1: STER_0053.
- Folate <=> Tetrahydrofolate. Tetrahydrofolate + 2 NADP+ <=> Folate + 2 NADPH + 2 H+ (R00940, EC 1.5.1.3). Catalysed by dihydrofolate reductase: STER_0623.
- Dihydrofolate <=> Folate. Dihydrofolate + NADP+ <=> Folate + NADPH + H+ (R02236, EC 1.5.1.3). Catalysed by dihydrofolate reductase: STER_0623.
- L-Methionine <=> Methanethiol. O-Acetyl-L-homoserine + Methanethiol <=> L-Methionine + Acetate (R00651, EC 2.5.1.49). Catalysed by O-acetylhomoserine (thiol)-lyase: STER_0995.
- Thiosulfate <=> Sulfite. Thiosulfate + Cyanide ion <=> Sulfite + Thiocyanate (R01931, EC 2.8.1.1). Catalysed by thiosulfate sulfurtransferase: STER_0930.
- Adenosine <=> Adenine. Adenosine + Orthophosphate <=> Adenine + alpha-D-Ribose 1-phosphate (R01561, EC 2.4.2.1). Catalysed by purine-nucleoside phosphorylase: STER_1075; purine-nucleoside phosphorylase: STER_1072.
- AMP <=> Adenine. AMP + Diphosphate <=> Adenine + 5-Phospho-alpha-D-ribose 1-diphosphate (R00190, EC 2.4.2.7). Catalysed by adenine phosphoribosyltransferase: STER_1190.
- dATP <=> dADP. dATP + Pyruvate <=> dADP + Phosphoenolpyruvate (R01138, EC 2.7.1.40). Catalysed by pyruvate kinase: STER_1163.
- dADP <=> dAMP. ATP + dAMP <=> ADP + dADP (R01547, EC 2.7.4.3). Catalysed by adenylate kinase: STER_1886.
- Deoxyadenosine <=> Deoxyinosine. Deoxyadenosine + H2O <=> Deoxyinosine + Ammonia (R02556, EC 3.5.4.4). Catalysed by adenosine deaminase: STER_0791.
- Deoxyadenosine <=> Adenine. Deoxyadenosine + Orthophosphate <=> Adenine + 2-Deoxy-D-ribose 1-phosphate (R02557, EC 2.4.2.1). Catalysed by purine-nucleoside phosphorylase: STER_1075; purine-nucleoside phosphorylase: STER_1072.
- ATP <=> dATP. ATP + Formate <=> dATP + CO2 + H2O (R11634, EC 1.1.98.6). Catalysed by ribonucleoside-triphosphate reductase (formate): STER_1942.
- L-Methionine <=> L-Methionine S-oxide. L-Methionine + Thioredoxin disulfide + H2O <=> L-Methionine S-oxide + Thioredoxin (R02025, EC 1.8.4.14). Catalysed by L-methionine (R)-S-oxide reductase: STER_1139.
- 1-(5'-Phosphoribosyl)-5-amino-4-imidazolecarboxamide <=> 5-Amino-4-imidazolecarboxyamide. 1-(5'-Phosphoribosyl)-5-amino-4-imidazolecarboxamide + Diphosphate <=> 5-Amino-4-imidazolecarboxyamide + 5-Phospho-alpha-D-ribose 1-diphosphate (R04378, EC 2.4.2.7). Catalysed by adenine phosphoribosyltransferase: STER_1190.
- Hypoxanthine <=> Deoxyinosine. Deoxyinosine + Orthophosphate <=> Hypoxanthine + 2-Deoxy-D-ribose 1-phosphate (R02748, EC 2.4.2.1). Catalysed by purine-nucleoside phosphorylase: STER_1075; purine-nucleoside phosphorylase: STER_1072.
- IMP <=> Hypoxanthine. IMP + Diphosphate <=> Hypoxanthine + 5-Phospho-alpha-D-ribose 1-diphosphate (R01132, EC 2.4.2.8). Catalysed by hypoxanthine phosphoribosyltransferase: STER_0013.
- Dimethylallyl diphosphate <=> tRNA containing 6-isopentenyladenosine. Dimethylallyl diphosphate + tRNA adenine <=> Diphosphate + tRNA containing 6-isopentenyladenosine (R01122, EC 2.5.1.75). Catalysed by tRNA dimethylallyltransferase: STER_1140.
- 3-Methyl-2-oxobutanoic acid <=> L-Valine. L-Valine + Pyruvate <=> 3-Methyl-2-oxobutanoic acid + L-Alanine (R01215, EC 2.6.1.66). Catalysed by alanine-synthesizing transaminase: STER_1600.
- 2-Oxobutanoate <=> Propanoyl-CoA. 2-Oxobutanoate + CoA <=> Propanoyl-CoA + Formate (R06987, EC 2.3.1.54). Catalysed by formate C-acetyltransferase: STER_1622.
- D-Fructose <=> D-Fructose 6-phosphate. ATP + D-Fructose <=> ADP + D-Fructose 6-phosphate (R00760, EC 2.7.1.4). Catalysed by fructokinase: STER_1709.
- D-Fructose 1-phosphate <=> Glycerone phosphate. D-Fructose 1-phosphate <=> Glycerone phosphate + D-Glyceraldehyde (R02568, EC 4.1.2.13). Catalysed by fructose-bisphosphate aldolase, class II: STER_1876.
- D-Fructose 1-phosphate <=> D-Fructose 1,6-bisphosphate. ATP + D-Fructose 1-phosphate <=> ADP + D-Fructose 1,6-bisphosphate (R13203, EC 2.7.1.56). Catalysed by 1-phosphofructokinase: STER_0445.
- D-Mannose <=> D-Mannose 6-phosphate. Protein N(pi)-phospho-L-histidine + D-Mannose <=> Protein histidine + D-Mannose 6-phosphate (R02630, EC 2.7.1.191). Catalysed by mannose PTS system EIIAB component: STER_0372; mannose PTS system EIIC component: STER_0371; mannose PTS system EIID component: STER_0370.
- alpha-D-Glucose <=> beta-D-Glucose (R01602, EC 5.1.3.3). Catalysed by aldose 1-epimerase: STER_1368.
- beta-D-Glucose <=> beta-D-Glucose 6-phosphate. ATP + beta-D-Glucose <=> ADP + beta-D-Glucose 6-phosphate (R01600, EC 2.7.1.2). Catalysed by glucokinase: STER_0770.
- alpha-D-Glucose 6-phosphate <=> alpha-D-Glucose. Protein N(pi)-phospho-L-histidine + D-Glucose <=> Protein histidine + alpha-D-Glucose 6-phosphate (R02738, EC 2.7.1.199). Catalysed by sugar PTS system EIIA component: STER_0239.
- CMP <=> Cytidine. CMP + H2O <=> Cytidine + Orthophosphate (R00511, EC 3.1.3.-). Catalysed by pyrimidine 5'-nucleotidase: STER_1281.
- Cytidine <=> Uridine. Cytidine + H2O <=> Uridine + Ammonia (R01878, EC 3.5.4.5). Catalysed by cytidine deaminase: STER_0855.
- CMP <=> Cytidine. ATP + Cytidine <=> ADP + CMP (R00513, EC 2.7.1.48). Catalysed by uridine kinase: STER_1238.
- CMP <=> Cytidine. UTP + Cytidine <=> UDP + CMP (R00516). Catalysed by uridine kinase: STER_1238.
- CMP <=> Cytidine. GTP + Cytidine <=> GDP + CMP (R00517, EC 2.7.1.48). Catalysed by uridine kinase: STER_1238.
- CMP <=> Cytidine. dATP + Cytidine <=> dADP + CMP (R01548). Catalysed by uridine kinase: STER_1238.
- CMP <=> Cytidine. dGTP + Cytidine <=> dGDP + CMP (R02091). Catalysed by uridine kinase: STER_1238.
- CMP <=> Cytidine. dCTP + Cytidine <=> dCDP + CMP (R02371). Catalysed by uridine kinase: STER_1238.
- CMP <=> Cytidine. dUTP + Cytidine <=> dUDP + CMP (R02372). Catalysed by uridine kinase: STER_1238.
- CDP <=> CMP. ATP + CMP <=> ADP + CDP (R00512, EC 2.7.4.25). Catalysed by CMP/dCMP kinase: STER_1090.
- dUDP <=> dUMP. ATP + dUMP <=> ADP + dUDP (R02098, EC 2.7.4.9). Catalysed by dTMP kinase: STER_0526.
- dUMP <=> dCMP. dCMP + H2O <=> dUMP + Ammonia (R01663, EC 3.5.4.12). Catalysed by dCMP deaminase: STER_1716.
- dUTP <=> UTP. UTP + Formate <=> dUTP + CO2 + H2O (R11635, EC 1.1.98.6). Catalysed by ribonucleoside-triphosphate reductase (formate): STER_1942.
- CTP <=> dCTP. CTP + Formate <=> dCTP + CO2 + H2O (R11636, EC 1.1.98.6). Catalysed by ribonucleoside-triphosphate reductase (formate): STER_1942.
- L-Serine <=> Dehydroalanine. L-Serine <=> Dehydroalanine + H2O (R00590, EC 4.3.1.17). Catalysed by L-serine dehydratase: STER_1282, STER_1283.
- L-Serine <=> 5,10-Methylenetetrahydromethanopterin. L-Serine + 5,6,7,8-Tetrahydromethanopterin <=> 5,10-Methylenetetrahydromethanopterin + Glycine + H2O (R09099, EC 2.1.2.1). Catalysed by glycine hydroxymethyltransferase: STER_0796.
- Hydroxyproline <=> L-1-Pyrroline-3-hydroxy-5-carboxylate. Hydroxyproline + NAD+ <=> L-1-Pyrroline-3-hydroxy-5-carboxylate + NADH + H+ (R03291, EC 1.5.1.2). Catalysed by pyrroline-5-carboxylate reductase: STER_1828.
- Hydroxyproline <=> L-1-Pyrroline-3-hydroxy-5-carboxylate. Hydroxyproline + NADP+ <=> L-1-Pyrroline-3-hydroxy-5-carboxylate + NADPH + H+ (R03293, EC 1.5.1.2). Catalysed by pyrroline-5-carboxylate reductase: STER_1828.
- alpha-D-Ribose 1-phosphate <=> D-Ribose 5-phosphate (R01057, EC 5.4.2.2, 5.4.2.7). Catalysed by phosphoglucomutase: STER_0833; phosphopentomutase: STER_1077.
- UMP <=> Uridine. UMP + H2O <=> Uridine + Orthophosphate (R00963, EC 3.1.3.-). Catalysed by pyrimidine 5'-nucleotidase: STER_1281.
- UMP <=> Uracil. UMP + Diphosphate <=> Uracil + 5-Phospho-alpha-D-ribose 1-diphosphate (R00966, EC 2.4.2.9). Catalysed by uracil phosphoribosyltransferase: STER_0394; pyrimidine operon attenuation protein / uracil phosphoribosyltransferase: STER_0555.
- UMP <=> Uridine. UTP + Uridine <=> UDP + UMP (R00967). Catalysed by uridine kinase: STER_1238.
- UMP <=> Uridine. GTP + Uridine <=> GDP + UMP (R00968, EC 2.7.1.48). Catalysed by uridine kinase: STER_1238.
- UMP <=> Uridine. ITP + Uridine <=> IDP + UMP (R00970). Catalysed by uridine kinase: STER_1238.
- UMP <=> Uridine. dGTP + Uridine <=> dGDP + UMP (R01880). Catalysed by uridine kinase: STER_1238.
- UMP <=> Uridine. dTTP + Uridine <=> dTDP + UMP (R02097). Catalysed by uridine kinase: STER_1238.
- UMP <=> Uridine. dCTP + Uridine <=> dCDP + UMP (R02327). Catalysed by uridine kinase: STER_1238.
- UMP <=> Uridine. dUTP + Uridine <=> dUDP + UMP (R02332). Catalysed by uridine kinase: STER_1238.
- Thiamin diphosphate <=> Thiamin monophosphate. Thiamin diphosphate + H2O <=> Thiamin monophosphate + Orthophosphate (R00615, EC 3.6.1.-). Catalysed by ribosome biogenesis GTPase / thiamine phosphate phosphatase: STER_1770.
- Thiamin diphosphate <=> Thiamin triphosphate. Thiamin diphosphate + ADP <=> Thiamin triphosphate + AMP (R11319, EC 2.7.4.3). Catalysed by adenylate kinase: STER_1886.
- Inositol 1-phosphate <=> myo-Inositol. Inositol 1-phosphate + H2O <=> myo-Inositol + Orthophosphate (R01185, EC 3.1.3.25). Catalysed by myo-inositol-1(or 4)-monophosphatase: STER_1004.
- L-Homocysteine <=> L-Methionine. S-Methyl-L-methionine + L-Homocysteine <=> 2 L-Methionine (R11063, EC 2.1.1.10). Catalysed by homocysteine S-methyltransferase: STER_0628.
- UDP-N-acetylmuramoyl-L-alanyl-gamma-D-glutamyl-meso-2,6-diaminopimelate <=> UDP-N-acetylmuramoyl-L-alanyl-D-glutamyl-6-carboxy-L-lysyl-D-alanyl-D-alanine. ATP + UDP-N-acetylmuramoyl-L-alanyl-gamma-D-glutamyl-meso-2,6-diaminopimelate + D-Alanyl-D-alanine <=> ADP + Orthophosphate + UDP-N-acetylmuramoyl-L-alanyl-D-glutamyl-6-carboxy-L-lysyl-D-alanyl-D-alanine (R04617, EC 6.3.2.10). Catalysed by UDP-N-acetylmuramoyl-tripeptide--D-alanyl-D-alanine ligase: STER_1534.
- UDP-N-acetylmuramoyl-L-alanyl-D-glutamyl-6-carboxy-L-lysyl-D-alanyl-D-alanine <=> Undecaprenyl-diphospho-N-acetylmuramoyl-L-alanyl-D-glutamyl-meso-2,6-diaminopimeloyl-D-alanyl-D-alanine. UDP-N-acetylmuramoyl-L-alanyl-D-glutamyl-6-carboxy-L-lysyl-D-alanyl-D-alanine + di-trans,poly-cis-Undecaprenyl phosphate <=> UMP + Undecaprenyl-diphospho-N-acetylmuramoyl-L-alanyl-D-glutamyl-meso-2,6-diaminopimeloyl-D-alanyl-D-alanine (R05630, EC 2.7.8.13). Catalysed by phospho-N-acetylmuramoyl-pentapeptide-transferase: STER_1665.
- Undecaprenyl-diphospho-N-acetylmuramoyl-L-alanyl-D-glutamyl-meso-2,6-diaminopimeloyl-D-alanyl-D-alanine <=> Undecaprenyl-diphospho-N-acetylmuramoyl-(N-acetylglucosamine)-L-alanyl-D-glutamyl-meso-2,6-diaminopimeloyl-D-alanyl-D-alanine. Undecaprenyl-diphospho-N-acetylmuramoyl-L-alanyl-D-glutamyl-meso-2,6-diaminopimeloyl-D-alanyl-D-alanine + UDP-N-acetyl-alpha-D-glucosamine <=> Undecaprenyl-diphospho-N-acetylmuramoyl-(N-acetylglucosamine)-L-alanyl-D-glutamyl-meso-2,6-diaminopimeloyl-D-alanyl-D-alanine + UDP (R05032, EC 2.4.1.227). Catalysed by UDP-N-acetylglucosamine--N-acetylmuramyl-(pentapeptide) pyrophosphoryl-undecaprenol N-acetylglucosamine transferase: STER_0774.
- Sucrose <=> D-Glucose + D-Fructose. Sucrose + H2O <=> D-Fructose + D-Glucose (R00801, EC 3.2.1.26). Catalysed by beta-fructofuranosidase: STER_1711.
